Biosynthesis of cofactors - Streptococcus suis ST1 (serotype 1)
KEGG pathway srp01240
Organism: Streptococcus suis ST1 (serotype 1) (Prokaryotes > Bacteria > Bacilli > Streptococcus)
Genes are placed on KEGG's reference pathway by orthology. The organism may not use every step.
Class: Pathway map

## Pyrimidine ribonucleotide biosynthesis, UMP => UDP/UTP,CDP/CTP (module M00052, complete in this genome)
1. UMP <=> UDP. ATP + UMP <=> ADP + UDP (R00158, EC 2.7.4.22). Catalysed by uridylate kinase: pyrH (SSUST1_0631).
2. UDP <=> UTP. ATP + UDP <=> ADP + UTP (R00156, EC 2.7.4.6). Catalysed by nucleoside-diphosphate kinase: ndk (SSUST1_0997).
3. UTP => CTP. ATP + UTP + Ammonia <=> ADP + Orthophosphate + CTP (R00571, EC 6.3.4.2). Catalysed by CTP synthase: pyrG (SSUST1_0342). Alternatively: ATP + UTP + L-Glutamine + H2O <=> ADP + Orthophosphate + CTP + L-Glutamate (R00573, EC 6.3.4.2). Catalysed by CTP synthase: pyrG.
4. CTP <=> CDP. ATP + CDP <=> ADP + CTP (R00570, EC 2.7.4.6). Catalysed by nucleoside-diphosphate kinase: ndk.

## Adenine ribonucleotide biosynthesis, IMP => ADP,ATP (module M00049, complete in this genome)
1. IMP => N6-(1,2-Dicarboxyethyl)-AMP. GTP + IMP + L-Aspartate <=> GDP + Orthophosphate + N6-(1,2-Dicarboxyethyl)-AMP (R01135, EC 6.3.4.4). Catalysed by adenylosuccinate synthase: SSUST1_1861.
2. N6-(1,2-Dicarboxyethyl)-AMP => AMP. N6-(1,2-Dicarboxyethyl)-AMP <=> Fumarate + AMP (R01083, EC 4.3.2.2). Catalysed by adenylosuccinate lyase: SSUST1_0044.
3. AMP => ADP. ATP + AMP <=> 2 ADP (R00127, EC 2.7.4.3). Catalysed by adenylate kinase: adk (SSUST1_0104).
4. ADP => ATP. ATP + NDP <=> ADP + Nucleoside triphosphate (R00331, EC 2.7.4.6). Catalysed by nucleoside-diphosphate kinase: ndk.

## C1-unit interconversion, prokaryotes (module M00140, complete in this genome)
1. Tetrahydrofolate => 5,10-Methylenetetrahydrofolate. 5,10-Methylenetetrahydrofolate + Glycine + H2O <=> Tetrahydrofolate + L-Serine (R00945, EC 2.1.2.1). Catalysed by glycine hydroxymethyltransferase: glyA (SSUST1_0987).
2. 5,10-Methylenetetrahydrofolate <=> 5,10-Methenyltetrahydrofolate. 5,10-Methylenetetrahydrofolate + NADP+ <=> 5,10-Methenyltetrahydrofolate + NADPH (R01220, EC 1.5.1.5). Catalysed by methylenetetrahydrofolate dehydrogenase (NADP+) / methenyltetrahydrofolate cyclohydrolase: folD (SSUST1_0497).
3. 5,10-Methenyltetrahydrofolate <=> 10-Formyltetrahydrofolate. 5,10-Methenyltetrahydrofolate + H2O <=> 10-Formyltetrahydrofolate + H+ (R01655, EC 3.5.4.9). Catalysed by methylenetetrahydrofolate dehydrogenase (NADP+) / methenyltetrahydrofolate cyclohydrolase: folD.
4. 10-Formyltetrahydrofolate => Tetrahydrofolate. Tetrahydrofolate + Formate + ATP <=> ADP + Orthophosphate + 10-Formyltetrahydrofolate (R00943, EC 6.3.4.3). Catalysed by formate--tetrahydrofolate ligase: fhs (SSUST1_1126).

## De novo pyrimidine biosynthesis, glutamine (+ PRPP) => UMP (module M00051, partly present)
1. L-Glutamine => Carbamoyl phosphate. 2 ATP + L-Glutamine + HCO3- + H2O <=> 2 ADP + Orthophosphate + L-Glutamate + Carbamoyl phosphate (R00575, EC 6.3.5.5). Catalysed by carbamoyl-phosphate synthase large subunit: carB (SSUST1_1043); carbamoyl-phosphate synthase small subunit: carA (SSUST1_1044).
2. Carbamoyl phosphate => N-Carbamoyl-L-aspartate. Carbamoyl phosphate + L-Aspartate <=> Orthophosphate + N-Carbamoyl-L-aspartate (R01397, EC 2.1.3.2). Catalysed by aspartate carbamoyltransferase catalytic subunit: pyrB (SSUST1_1046).
3. N-Carbamoyl-L-aspartate => (S)-Dihydroorotate. (S)-Dihydroorotate + H2O <=> N-Carbamoyl-L-aspartate (R01993, EC 3.5.2.3). Catalysed by dihydroorotase: pyrC (SSUST1_0939).
4. (S)-Dihydroorotate => Orotate. (S)-Dihydroorotate + Fumarate <=> Orotate + Succinate (R01867, EC 1.3.98.1). Catalysed by dihydroorotate dehydrogenase (fumarate): SSUST1_0248. Alternatively: (S)-Dihydroorotate + NAD+ <=> Orotate + H+ + NADH (R01869, EC 1.3.1.14). Catalysed by dihydroorotate dehydrogenase electron transfer subunit: pyrK (SSUST1_0932); dihydroorotate dehydrogenase (NAD+) catalytic subunit: SSUST1_0933.
5. Orotate + 5-Phospho-alpha-D-ribose 1-diphosphate => Orotidine 5'-phosphate. Orotidine 5'-phosphate + Diphosphate <=> Orotate + 5-Phospho-alpha-D-ribose 1-diphosphate (R01870, EC 2.4.2.10). Catalysed by orotate phosphoribosyltransferase: pyrE (SSUST1_0936).
6. Orotidine 5'-phosphate => UMP. Orotidine 5'-phosphate <=> UMP + CO2 (R00965, EC 4.1.1.23). Catalysed by orotidine-5'-phosphate decarboxylase: SSUST1_0934.

## Pimeloyl-ACP biosynthesis, BioC-BioH pathway, malonyl-ACP => pimeloyl-ACP (module M00572, partly present)
1. Malonyl-[acyl-carrier protein] => Malonyl-[acp] methyl ester. Reaction R09543. No gene is listed for this step.
2. Malonyl-[acp] methyl ester => 3-Ketoglutaryl-[acp] methyl ester. Malonyl-[acp] methyl ester + Malonyl-[acyl-carrier protein] <=> 3-Ketoglutaryl-[acp] methyl ester + CO2 + Acyl-carrier protein (R10115, EC 2.3.1.179). Catalysed by 3-oxoacyl-[acyl-carrier-protein] synthase II: fabF (SSUST1_1683).
3. 3-Ketoglutaryl-[acp] methyl ester => 3-Hydroxyglutaryl-[acp] methyl ester. 3-Ketoglutaryl-[acp] methyl ester + NADPH + H+ <=> 3-Hydroxyglutaryl-[acp] methyl ester + NADP+ (R10116, EC 1.1.1.100). Catalysed by 3-oxoacyl-[acyl-carrier protein] reductase: fabG (SSUST1_1463), fabG (SSUST1_1684).
4. 3-Hydroxyglutaryl-[acp] methyl ester => Enoylglutaryl-[acp] methyl ester. 3-Hydroxyglutaryl-[acp] methyl ester <=> Enoylglutaryl-[acp] methyl ester + H2O (R10117, EC 4.2.1.59). Catalysed by 3-hydroxyacyl-[acyl-carrier-protein] dehydratase: SSUST1_1681.
5. Enoylglutaryl-[acp] methyl ester => Glutaryl-[acp] methyl ester. Reaction R10118. No gene is listed for this step.
6. Glutaryl-[acp] methyl ester => 3-Ketopimeloyl-[acp] methyl ester. Glutaryl-[acp] methyl ester + Malonyl-[acyl-carrier protein] <=> 3-Ketopimeloyl-[acp] methyl ester + CO2 + Acyl-carrier protein (R10119, EC 2.3.1.179). Catalysed by 3-oxoacyl-[acyl-carrier-protein] synthase II: fabF.
7. 3-Ketopimeloyl-[acp] methyl ester => 3-Hydroxypimeloyl-[acp] methyl ester. 3-Ketopimeloyl-[acp] methyl ester + NADPH + H+ <=> 3-Hydroxypimeloyl-[acp] methyl ester + NADP+ (R10120, EC 1.1.1.100). Catalysed by 3-oxoacyl-[acyl-carrier protein] reductase: fabG.
8. 3-Hydroxypimeloyl-[acp] methyl ester => Enoylpimeloyl-[acp] methyl ester. 3-Hydroxypimeloyl-[acp] methyl ester <=> Enoylpimeloyl-[acp] methyl ester + H2O (R10121, EC 4.2.1.59). Catalysed by 3-hydroxyacyl-[acyl-carrier-protein] dehydratase: SSUST1_1681.
9. Enoylpimeloyl-[acp] methyl ester => Pimeloyl-[acyl-carrier protein] methyl ester. Reaction R10122. No gene is listed for this step.
10. Pimeloyl-[acyl-carrier protein] methyl ester => Pimeloyl-[acyl-carrier protein]. Reaction R09725. No gene is listed for this step.

## Coenzyme A biosynthesis, pantothenate => CoA (module M00120, partly present)
1. Pantothenate => D-4'-Phosphopantothenate. ATP + Pantothenate <=> ADP + D-4'-Phosphopantothenate (R03018, EC 2.7.1.33). Catalysed by type I pantothenate kinase: SSUST1_0859.
2. D-4'-Phosphopantothenate => (R)-4'-Phosphopantothenoyl-L-cysteine. Reaction R04230 or R04231. No gene is listed for this step.
3. (R)-4'-Phosphopantothenoyl-L-cysteine => Pantetheine 4'-phosphate. Reaction R03269. No gene is listed for this step.
4. Pantetheine 4'-phosphate => Dephospho-CoA. ATP + Pantetheine 4'-phosphate <=> Diphosphate + Dephospho-CoA (R03035, EC 2.7.7.3). Catalysed by pantetheine-phosphate adenylyltransferase: coaD (SSUST1_1567).
5. Dephospho-CoA => CoA. ATP + Dephospho-CoA <=> ADP + CoA (R00130, EC 2.7.1.24). Catalysed by dephospho-CoA kinase: coaE (SSUST1_0566).

## Glutathione biosynthesis, glutamate => glutathione (module M00118, partly present)
1. L-Glutamate => gamma-L-Glutamyl-L-cysteine. ATP + L-Glutamate + L-Cysteine <=> ADP + Orthophosphate + gamma-L-Glutamyl-L-cysteine (R00894, EC 6.3.2.2). Catalysed by glutamate---cysteine ligase: gshA (SSUST1_1862).
2. gamma-L-Glutamyl-L-cysteine => Glutathione. ATP + gamma-L-Glutamyl-L-cysteine + Glycine <=> ADP + Orthophosphate + Glutathione (R00497, EC 6.3.2.3). Catalysed by glutamate---cysteine ligase / glutathione synthase: gshA.

## Further reactions
L-Glutamate => L-Glutamyl-tRNA(Glu). tRNA(Glu) + L-Glutamate + ATP <=> L-Glutamyl-tRNA(Glu) + Diphosphate + AMP (R05578, EC 6.1.1.24). Catalysed by nondiscriminating glutamyl-tRNA synthetase: gltX (SSUST1_1917).
5-Amino-6-(5'-phospho-D-ribitylamino)uracil => 5-Amino-6-(1-D-ribitylamino)uracil. 5-Amino-6-(5'-phospho-D-ribitylamino)uracil + H2O <=> 5-Amino-6-(1-D-ribitylamino)uracil + Orthophosphate (R07280, EC 3.1.3.104). Catalysed by 5-amino-6-(5-phospho-D-ribitylamino)uracil phosphatase: SSUST1_1663.
Riboflavin => FMN. ATP + Riboflavin <=> ADP + FMN (R00549, EC 2.7.1.26). Catalysed by riboflavin kinase / FMN adenylyltransferase: ribC (SSUST1_0839).
FMN => FAD. ATP + FMN <=> Diphosphate + FAD (R00161, EC 2.7.7.2). Catalysed by riboflavin kinase / FMN adenylyltransferase: ribC.
Adenylyl-[sulfur-carrier protein] => Thiocarboxy-[sulfur-carrier protein]. [Enzyme]-S-sulfanylcysteine + Adenylyl-[sulfur-carrier protein] + Reduced acceptor <=> AMP + Thiocarboxy-[sulfur-carrier protein] + [Enzyme]-cysteine + Acceptor (R07461, EC 2.8.1.4). Catalysed by tRNA uracil 4-sulfurtransferase: thiI (SSUST1_1057).
1,4-Dihydroxy-2-naphthoate + all-trans-Polyprenyl diphosphate => Demethylmenaquinol. all-trans-Polyprenyl diphosphate + 1,4-Dihydroxy-2-naphthoate <=> Demethylmenaquinol + Diphosphate + CO2 (R10757, EC 2.5.1.74). Catalysed by 1,4-dihydroxy-2-naphthoate polyprenyltransferase: SSUST1_1636.
Nicotinate D-ribonucleotide => Deamino-NAD+. ATP + Nicotinate D-ribonucleotide <=> Diphosphate + Deamino-NAD+ (R03005, EC 2.7.7.18). Catalysed by nicotinate-nucleotide adenylyltransferase: nadD (SSUST1_0376).
Deamino-NAD+ => NAD+. ATP + Deamino-NAD+ + Ammonia <=> AMP + Diphosphate + NAD+ (R00189, EC 6.3.1.5). Catalysed by NAD+ synthase: nadE (SSUST1_1562).
D-Fructose 6-phosphate => D-Mannose 6-phosphate. D-Mannose 6-phosphate <=> D-Fructose 6-phosphate (R00772, EC 5.3.1.8). Catalysed by mannose-6-phosphate isomerase: SSUST1_1485.
7,8-Dihydroneopterin => 6-(Hydroxymethyl)-7,8-dihydropterin. 7,8-Dihydroneopterin <=> Glycolaldehyde + 6-(Hydroxymethyl)-7,8-dihydropterin (R03504, EC 4.1.2.25). Catalysed by 7,8-dihydroneopterin aldolase/epimerase/oxygenase: SSUST1_0814.
6-(Hydroxymethyl)-7,8-dihydropterin => Dihydropteroate. 6-(Hydroxymethyl)-7,8-dihydropterin + 4-Aminobenzoate <=> Dihydropteroate + H2O (R03066, EC 2.5.1.15). Catalysed by dihydropteroate synthase: SSUST1_0813.
6-Hydroxymethyl-7,8-dihydropterin diphosphate => Dihydropteroate. 6-Hydroxymethyl-7,8-dihydropterin diphosphate + 4-Aminobenzoate <=> Diphosphate + Dihydropteroate (R03067, EC 2.5.1.15). Catalysed by dihydropteroate synthase: SSUST1_0813.
Dihydropteroate => Dihydrofolate. ATP + Dihydropteroate + L-Glutamate <=> ADP + Orthophosphate + Dihydrofolate (R02237, EC 6.3.2.12, 6.3.2.17). Catalysed by dihydrofolate synthase / folylpolyglutamate synthase: SSUST1_0066, SSUST1_0149.
Dihydrofolate <=> Tetrahydrofolate. Tetrahydrofolate + NAD+ <=> Dihydrofolate + NADH + H+ (R00936, EC 1.5.1.3). Catalysed by dihydrofolate reductase: SSUST1_1001.
Dihydrofolate <=> Tetrahydrofolate. Tetrahydrofolate + NADP+ <=> Dihydrofolate + NADPH + H+ (R00939, EC 1.5.1.3). Catalysed by dihydrofolate reductase: SSUST1_1001.
D-Glucose 1-phosphate => UDP-glucose. UTP + D-Glucose 1-phosphate <=> Diphosphate + UDP-glucose (R00289, EC 2.7.7.9). Catalysed by UTP--glucose-1-phosphate uridylyltransferase: SSUST1_1940.
beta-D-Glucuronoside => D-Glucuronate. H2O + beta-D-Glucuronoside <=> D-Glucuronate + Alcohol (R01478, EC 3.2.1.31). Catalysed by beta-glucuronidase: uidA (SSUST1_0794).
2-Oxo-3-hydroxy-4-phosphobutanoate <=> O-Phospho-4-hydroxy-L-threonine. O-Phospho-4-hydroxy-L-threonine + 2-Oxoglutarate <=> 2-Oxo-3-hydroxy-4-phosphobutanoate + L-Glutamate (R05085, EC 2.6.1.52). Catalysed by phosphoserine aminotransferase: SSUST1_1145.
2-Dehydropantoate => (R)-Pantoate. (R)-Pantoate + NADP+ <=> 2-Dehydropantoate + NADPH + H+ (R02472, EC 1.1.1.169). Catalysed by 2-dehydropantoate 2-reductase: SSUST1_0634.
Thiamine => Thiamin diphosphate. ATP + Thiamine <=> AMP + Thiamin diphosphate (R00619, EC 2.7.6.2). Catalysed by thiamine pyrophosphokinase: SSUST1_1887.
L-Valine <=> 3-Methyl-2-oxobutanoic acid. L-Valine + 2-Oxoglutarate <=> 3-Methyl-2-oxobutanoic acid + L-Glutamate (R01214, EC 2.6.1.42). Catalysed by branched-chain amino acid aminotransferase: SSUST1_1064.
Dihydrolipoylprotein => Enzyme N6-(dihydrolipoyl)lysine. Dihydrolipoylprotein + Lipoyl-carrier protein E2 <=> Glycine cleavage system H + Enzyme N6-(dihydrolipoyl)lysine (R12432, EC 2.3.1.204). Catalysed by lipoyl-[GcvH]:protein N-lipoyltransferase: SSUST1_0301.
Phylloquinone => Phylloquinol. Phylloquinone + NADH + H+ <=> Phylloquinol + NAD+ (R03816, EC 1.6.5.2). Catalysed by NAD(P)H dehydrogenase (quinone): SSUST1_1499.
GTP => 7,8-Dihydroneopterin 3'-triphosphate. GTP + H2O <=> 7,8-Dihydroneopterin 3'-triphosphate + Formate (R00424, EC 3.5.4.16). Catalysed by GTP cyclohydrolase IA: folE (SSUST1_0812).
Menaquinone => Menaquinol. Menaquinone + H+ + NADH <=> Menaquinol + NAD+ (R02964, EC 1.6.5.2). Catalysed by NAD(P)H dehydrogenase (quinone): SSUST1_1499.
NAD+ => NADP+. ATP + NAD+ <=> ADP + NADP+ (R00104, EC 2.7.1.23). Catalysed by NAD+ kinase: ppnK (SSUST1_0882).
Dihydrofolate <=> Folate. Dihydrofolate + NAD+ <=> Folate + NADH + H+ (R02235, EC 1.5.1.3). Catalysed by dihydrofolate reductase: SSUST1_1001.
Folate => Tetrahydrofolate. Tetrahydrofolate + 2 NAD+ <=> Folate + 2 NADH + 2 H+ (R00937, EC 1.5.1.3). Catalysed by dihydrofolate reductase: SSUST1_1001.
Tetrahydrofolate <=> THF-L-glutamate. ATP + Tetrahydrofolate + L-Glutamate <=> ADP + Orthophosphate + THF-L-glutamate (R00942, EC 6.3.2.17). Catalysed by dihydrofolate synthase / folylpolyglutamate synthase: SSUST1_0066, SSUST1_0149.
Folate => Tetrahydrofolate. Tetrahydrofolate + 2 NADP+ <=> Folate + 2 NADPH + 2 H+ (R00940, EC 1.5.1.3). Catalysed by dihydrofolate reductase: SSUST1_1001.
Dihydrofolate <=> Folate. Dihydrofolate + NADP+ <=> Folate + NADPH + H+ (R02236, EC 1.5.1.3). Catalysed by dihydrofolate reductase: SSUST1_1001.
Enzyme N6-(dihydrolipoyl)lysine <=> Enzyme N6-(lipoyl)lysine. Enzyme N6-(dihydrolipoyl)lysine + NAD+ <=> Enzyme N6-(lipoyl)lysine + NADH + H+ (R07618, EC 1.8.1.4). Catalysed by dihydrolipoyl dehydrogenase: SSUST1_1723.
Pyridoxal <=> Pyridoxal phosphate. ATP + Pyridoxal <=> ADP + Pyridoxal phosphate (R00174, EC 2.7.1.35). Catalysed by pyridoxine kinase: thiD (SSUST1_0316), SSUST1_1456.
L-Methionine => S-Adenosyl-L-methionine. Orthophosphate + Diphosphate + S-Adenosyl-L-methionine <=> ATP + L-Methionine + H2O (R00177, EC 2.5.1.6). Catalysed by S-adenosylmethionine synthetase: SSUST1_1500.
Nicotinate => Nicotinate D-ribonucleotide. Nicotinate D-ribonucleotide + Diphosphate + ADP + Orthophosphate <=> Nicotinate + 5-Phospho-alpha-D-ribose 1-diphosphate + ATP + H2O + H+ (R01724, EC 6.3.4.21). Catalysed by nicotinate phosphoribosyltransferase: SSUST1_1561.
Pyridoxine <=> Pyridoxine phosphate. ATP + Pyridoxine <=> ADP + Pyridoxine phosphate (R01909, EC 2.7.1.35). Catalysed by pyridoxine kinase: thiD, SSUST1_1456.
L-Cysteine => [Enzyme]-S-sulfanylcysteine. [Enzyme]-cysteine + L-Cysteine <=> [Enzyme]-S-sulfanylcysteine + L-Alanine (R07460, EC 2.8.1.7). Catalysed by cysteine desulfurase: SSUST1_0878, SSUST1_1058.
Octanoic acid => [Lipoyl-carrier protein E2]-N6-octanoyl-L-lysine. ATP + Octanoic acid + Lipoyl-carrier protein E2 <=> [Lipoyl-carrier protein E2]-N6-octanoyl-L-lysine + AMP + Diphosphate (R12429, EC 6.3.1.20). Catalysed by lipoate---protein ligase: SSUST1_0307, SSUST1_1720.
7,8-Dihydrobiopterin => Tetrahydrobiopterin. Tetrahydrobiopterin + NADP+ <=> 7,8-Dihydrobiopterin + NADPH + H+ (R11765, EC 1.5.1.3). Catalysed by dihydrofolate reductase: SSUST1_1001.
THF-polyglutamate <=> THF-polyglutamate. ATP + THF-polyglutamate(n) + L-Glutamate <=> ADP + Orthophosphate + THF-polyglutamate(n+1) (R04241, EC 6.3.2.17). Catalysed by dihydrofolate synthase / folylpolyglutamate synthase: SSUST1_0066, SSUST1_0149.

## Other genes on the map
folK (SSUST1_0815): 2-amino-4-hydroxy-6-hydroxymethyldihydropteridi ne pyrophosphokinase [K00950; EC 2.7.6.3]

## Modules complete in this genome
Adenine ribonucleotide biosynthesis, IMP => ADP,ATP (M00049)
Pyrimidine ribonucleotide biosynthesis, UMP => UDP/UTP,CDP/CTP (M00052)
C1-unit interconversion, prokaryotes (M00140)
